One subsystem of AGORA2 Escherichia albertii KF1, a genome-scale metabolic model of Escherichia albertii KF1, version 2.01: 9 reactions and 9 genes.

1. Ferrochelatase, Cytosol
   Fe2+ + Protoporphyrin => 2 H+ + Protoheme  (cytosol)
   Genes: g.214925.CDS.1228
   MetaNetX MNXR70157

2. Heme O synthase, EC 2.5.1.-
   Farnesyl diphosphate + H2O + Protoheme => Heme O + Diphosphate  (cytosol)
   Genes: g.214925.CDS.1121
   MetaNetX MNXR83103

3. glutamate-1-semialdehyde aminotransferase, EC 5.4.3.8
   L-Glutamate 1-semialdehyde <=> 5-Amino-4-oxopentanoate  (cytosol)
   Genes: g.214925.CDS.1271
   MetaNetX MNXR2422

4. Porphobilinogen Synthase, EC 4.2.1.24
   2 5-Amino-4-oxopentanoate => 2 H2O + H+ + Porphobilinogen  (cytosol)
   Genes: g.214925.CDS.1748
   Rhea 24067; KEGG R00036; MetaNetX MNXR103095

5. Hydroxymethylbilane Synthase, EC 2.5.1.61, 4.3.1.8
   H2O + 4 Porphobilinogen => Hydroxymethylbilane + 4 Ammonium  (cytosol)
   Genes: g.214925.CDS.2072
   Rhea 13188; KEGG R00084; MetaNetX MNXR100658

6. Uroporphyrinogen-Iii Synthase, EC 4.2.1.75
   Hydroxymethylbilane => H2O + Uroporphyrinogen III  (cytosol)
   Genes: g.214925.CDS.1980 or g.214925.CDS.1698
   KEGG R03165; MetaNetX MNXR105139

7. Uroporphyrinogen Decarboxylase (Uroporphyrinogen Iii), EC 4.1.1.37
   4 H+ + Uroporphyrinogen III => 4 CO2 + Coproporphyrinogen III  (cytosol)
   Genes: g.214925.CDS.2545
   KEGG R03197; MetaNetX MNXR105140

8. Coproporphyrinogen Oxidase (O2 Required), EC 1.3.3.3
   Coproporphyrinogen III + 2 H+ + O2 => 2 CO2 + 2 H2O + Protoporphyrinogen IX  (cytosol)
   Genes: g.214925.CDS.3560
   Rhea 18260; KEGG R03220; MetaNetX MNXR96880

9. uroporphyrinogen decarboxylase (uroporphyrinogen I), EC 4.1.1.37
   UroporphyrinogenI + 4 H+ => 4 CO2 + Coproporphyrinogen I  (cytosol)
   Genes: g.214925.CDS.2545
   MetaNetX MNXR5289

Subsystem: Heme synthesis